Glyoxylate and dicarboxylate metabolism - Sphingobium sp. AntQ-1
KEGG pathway spag00630
Organism: Sphingobium sp. AntQ-1 (Prokaryotes > Bacteria > Alphaproteobacteria > Sphingobium)
Projected from a reference pathway through KEGG orthologs, so not all of it need apply to this organism.
Only part of this genome's gene assignments is listed here.
Class: Metabolism > Carbohydrate metabolism

Glyoxylate cycle (module M00012, complete in this genome)
1. Acetyl-CoA + Oxaloacetate <=> Citrate. Citrate + CoA <=> Acetyl-CoA + H2O + Oxaloacetate (R00351, EC 2.3.3.1). Catalysed by citrate synthase: gltA (sphantq_03464).
2. Citrate <=> cis-Aconitate. Citrate <=> cis-Aconitate + H2O (R01325, EC 4.2.1.3). Catalysed by aconitate hydratase 2 / 2-methylisocitrate dehydratase: acnB (sphantq_00825); aconitate hydratase A / 2-methylisocitrate dehydratase: acnA (sphantq_00824).
3. cis-Aconitate <=> Isocitrate. Isocitrate <=> cis-Aconitate + H2O (R01900, EC 4.2.1.3). Catalysed by aconitate hydratase 2 / 2-methylisocitrate dehydratase: acnB; aconitate hydratase A / 2-methylisocitrate dehydratase: acnA.
4. Isocitrate => Glyoxylate. Reaction R00479.
5. Acetyl-CoA + Glyoxylate <=> (S)-Malate. (S)-Malate + CoA <=> Acetyl-CoA + H2O + Glyoxylate (R00472, EC 2.3.3.9). Catalysed by malate synthase: glcB (sphantq_00223).
6. (S)-Malate <=> Oxaloacetate. (S)-Malate + NAD+ <=> Oxaloacetate + NADH + H+ (R00342, EC 1.1.1.37). Catalysed by malate dehydrogenase: mdh (sphantq_02643).

Propanoyl-CoA metabolism, propanoyl-CoA => succinyl-CoA (module M00741, partly present)
1. Propanoyl-CoA => (S)-Methylmalonyl-CoA. ATP + Propanoyl-CoA + HCO3- <=> ADP + Orthophosphate + (S)-Methylmalonyl-CoA (R01859, EC 6.4.1.3). Catalysed by propionyl-CoA carboxylase alpha subunit: accA1_1 (sphantq_03343); propionyl-CoA carboxylase beta subunit: pccB (sphantq_03339).
2. (S)-Methylmalonyl-CoA => (R)-Methylmalonyl-CoA. Reaction R02765.
3. (R)-Methylmalonyl-CoA <=> Succinyl-CoA (R00833, EC 5.4.99.2). Catalysed by methylmalonyl-CoA mutase: mcm (sphantq_03341).

Further reactions
* Acetyl-CoA => Acetoacetyl-CoA. 2 Acetyl-CoA <=> CoA + Acetoacetyl-CoA (R00238, EC 2.3.1.9). Catalysed by acetyl-CoA C-acetyltransferase: bktB_1 (sphantq_00647), fadA_2 (sphantq_03025), sphantq_03265, fadA_5 (sphantq_03350).
* Acetoacetyl-CoA => (R)-3-Hydroxybutanoyl-CoA. (R)-3-Hydroxybutanoyl-CoA + NADP+ <=> Acetoacetyl-CoA + NADPH + H+ (R01977, EC 1.1.1.36). Catalysed by acetoacetyl-CoA reductase: fabG_1 (sphantq_00594), phaB_1 (sphantq_00598), phaB_2 (sphantq_01169).
* 2-Phosphoglycolate => Glycolate. 2-Phosphoglycolate + H2O <=> Glycolate + Orthophosphate (R01334, EC 3.1.3.18). Catalysed by phosphoglycolate phosphatase: mupP (sphantq_00933), ppaX (sphantq_01522).
* Hydrogen peroxide => Oxygen. 2 Hydrogen peroxide <=> Oxygen + 2 H2O (R00009, EC 1.11.1.6). Catalysed by catalase: katA (sphantq_00506), katE_1 (sphantq_00718), katE_2 (sphantq_01706), katE_3 (sphantq_03387), katE_4 (sphantq_04264).
* Glycine => L-Serine. 5,10-Methylenetetrahydrofolate + Glycine + H2O <=> Tetrahydrofolate + L-Serine (R00945, EC 2.1.2.1). Catalysed by glycine hydroxymethyltransferase: glyA2 (sphantq_00248).
* Hydroxypyruvate => D-Glycerate. D-Glycerate + NAD+ <=> Hydroxypyruvate + NADH + H+ (R01388, EC 1.1.1.81). Catalysed by glyoxylate/hydroxypyruvate reductase: ghrA (sphantq_03976).
* Hydroxypyruvate => D-Glycerate. D-Glycerate + NADP+ <=> Hydroxypyruvate + NADPH + H+ (R01392, EC 1.1.1.79, 1.1.1.81). Catalysed by glyoxylate/hydroxypyruvate reductase: ghrA.
* Glycine => Ammonia. Glycine + Tetrahydrofolate + NAD+ <=> 5,10-Methylenetetrahydrofolate + Ammonia + CO2 + NADH + H+ (R01221, EC 1.4.1.27). Catalysed by glycine cleavage system P protein (glycine dehydrogenase) subunit 1: gcvPA (sphantq_01045); dihydrolipoyl dehydrogenase: lpd3 (sphantq_02647), lpd (sphantq_03640); glycine cleavage system T protein (aminomethyltransferase): gcvT (sphantq_01047); glycine cleavage system H protein: gcvH (sphantq_01046).
* Formate <=> CO2. Formate + NAD+ <=> H+ + CO2 + NADH (R00519, EC 1.17.1.9). Catalysed by formate dehydrogenase iron-sulfur subunit: hndC (sphantq_01284); formate dehydrogenase subunit gamma: nuoE (sphantq_01285).
* Glycolate <=> Glyoxylate. Glycolate + NADP+ <=> Glyoxylate + NADPH + H+ (R00465, EC 1.1.1.79). Catalysed by glyoxylate/hydroxypyruvate reductase: ghrA.
* Acetate => Acetyl-CoA. ATP + Acetate + CoA <=> AMP + Diphosphate + Acetyl-CoA (R00235, EC 6.2.1.1). Catalysed by acetyl-CoA synthetase: acsA (sphantq_01645).
* 4-Hydroxy-2-oxoglutarate <=> Pyruvate + Glyoxylate (R00470, EC 4.1.3.42). Catalysed by 2-dehydro-3-deoxyphosphogluconate aldolase / (4S)-4-hydroxy-2-oxoglutarate aldolase: eda (sphantq_03066).
* N-Formylderivatives => Formate. 10-Formyltetrahydrofolate + H2O <=> Formate + Tetrahydrofolate (R00944, EC 3.5.1.10). Catalysed by formyltetrahydrofolate deformylase: purU (sphantq_03756).
* meso-Tartaric acid <=> 2-Hydroxy-3-oxosuccinate. meso-Tartaric acid + NAD+ <=> 2-Hydroxy-3-oxosuccinate + NADH + H+ (R02545, EC 1.1.1.93). Catalysed by tartrate dehydrogenase/decarboxylase / D-malate dehydrogenase: dmlA (sphantq_03960).
* (R,R)-Tartaric acid <=> 2-Hydroxy-3-oxosuccinate. (R,R)-Tartaric acid + NAD+ <=> 2-Hydroxy-3-oxosuccinate + NADH + H+ (R06180, EC 1.1.1.93). Catalysed by tartrate dehydrogenase/decarboxylase / D-malate dehydrogenase: dmlA.

Modules complete in this genome
* Glyoxylate cycle (M00012)
